Cardiolipin Biosynthesis CL(15:0/i-18:0/i-22:0/23:0) (SMP0205431)

Organism: Homo sapiens
Category: Metabolite Pathway / Metabolic

Reactions among these elements:
1. Dihydroxyacetone phosphate + NADH => Glycerol 3-phosphate + NAD; catalyst: Glycerol-3-phosphate dehydrogenase [NAD(+)], cytoplasmic (GPD1)
2. Pentadecanoyl-CoA + Glycerol 3-phosphate => Coenzyme A + LysoPA(15:0/0:0); catalyst: Glycerol-3-phosphate acyltransferase (GPAM), glycerol-3-phosphate acyltransferase

Proteins:
Glycerol-3-phosphate dehydrogenase [NAD(+)], cytoplasmic (GPD1, P21695); 1-Acyl-sn-glycerol-3-phosphate acyltransferase epsilon (AGPAT5, Q9NUQ2); Phosphatidate cytidylyltransferase 2 (CDS2, O95674); CDP-diacylglycerol--glycerol-3-phosphate 3-phosphatidyltransferase, mitochondrial (PGS1, Q32NB8); Phosphatidylglycerophosphatase and protein-tyrosine phosphatase 1 (PTPMT1, Q8WUK0)

Metabolites:
Cytidine monophosphate; Cytidine triphosphate; Dihydroxyacetone phosphate; Glycerol 3-phosphate; Isooctadecanoyl-CoA; LysoPA(15:0/0:0); NAD; NADH; Pentadecanoyl-CoA; PG(16:0/16:0)

Summary:
Cardiolipin (CL) is an important component of the inner mitochondrial membrane where it constitutes about 20% of the total lipid composition. It is essential for the optimal function of numerous enzymes that are involved in mitochondrial energy metabolism (Wikipedia). Cardiolipin biosynthesis occurs mainly in the mitochondria, but there also exists an alternative synthesis route for CDP-diacylglycerol that takes place in the endoplasmic reticulum. This second route may supplement this pathway. All membrane-localized enzymes are coloured dark green in the image. First, dihydroxyacetone phosphate (or glycerone phosphate) from glycolysis is used by the cytosolic enzyme glycerol-3-phosphate dehydrogenase [NAD(+)] to synthesize sn-glycerol 3-phosphate. Second, the mitochondrial outer membrane enzyme glycerol-3-phosphate acyltransferase esterifies an acyl-group to the sn-1 position of sn-glycerol 3-phosphate to form 1-acyl-sn-glycerol 3-phosphate (lysophosphatidic acid or LPA). Third, the enzyme 1-acyl-sn-glycerol-3-phosphate acyltransferase converts LPA into phosphatidic acid (PA or 1,2-diacyl-sn-glycerol 3-phosphate) by esterifying an acyl-group to the sn-2 position of the glycerol backbone. PA is then transferred to the inner mitochondrial membrane to continue cardiolipin synthesis. Fourth, magnesium-dependent phosphatidate cytidylyltransferase catalyzes the conversion of PA into CDP-diacylglycerol. Fifth, CDP-diacylglycerol--glycerol-3-phosphate 3-phosphatidyltransferase synthesizes phosphatidylglycerophosphate (PGP). Sixth, phosphatidylglycerophosphatase and protein-tyrosine phosphatase dephosphorylates PGP to form phosphatidylglycerol (PG). Last, cardiolipin synthase catalyzes the synthesis of cardiolipin by transferring a phosphatidyl group from a second CDP-diacylglycerol to PG. It requires a divalent metal cation cofactor.

References:
PMID 16678169, PMID 21173190, PMID 22409430, PMID 18238778, PMID 24549054, PMID 7772607, PMID 14702039, PMID 17974005